Phenylalanine metabolism in an organism or community that the file does not name
Subsystem of iCTH754 (maranasgroup/iCTH669), a genome-scale metabolic model of an organism or community that the file does not name. It holds 5 reactions and 4 genes.
The model file names no subsystems; reactions are grouped by the subsystem or pathway that their identifiers have in BiGG, VMH, KEGG or MetaCyc, so a group may be only a fragment of its pathway.

1. N-Benzoylglycine amidohydrolase, EC 3.5.1.32
   Benzoate_c + Glycine_c => Hippurate_c + H2O_c  (cytosol)
   Genes: CLO1313_RS13875_CDS_1 [CLO1313_RS13875]
   KEGG R01424

2. (3S)-3-hydroxyacyl-CoA hydro-lyase, EC 4.2.1.17
   5-Carboxy-2-pentenoyl-CoA + H2O_c <=> 3S 3 Hydroxyadipyl CoA c + H plus c  (cytosol)
   Genes: CLO1313_RS11745_CDS_1 [CLO1313_RS11745]
   KEGG R06942

3. S-Adenosyl-L-methionine:caffeoyl-CoA 3-O-methyltransferase, EC 2.1.1.104
   S Adenosyl L methionine c + Caffeoyl CoA c <=> S Adenosyl homocysteine c + Feruloyl CoA c + H plus c  (cytosol)
   Genes: CLO1313_RS06135_CDS_1 [CLO1313_RS06135]
   KEGG R01942

4. phenylpropanoate:NAD+ delta2-oxidoreductase, EC 1.3.1.31
   E Cinnamate c + H plus c + NADH_c <=> NAD_c + Phenylpropanoate_c  (cytosol)
   Genes: CLO1313_RS02780_CDS_1 [CLO1313_RS02780]
   KEGG R02252

5. L-phenylalanine ammonia-lyase (trans-cinnamate-forming), EC 4.3.1.24, 4.3.1.25
   L Phenylalanine c => E Cinnamate c + NH3_c  (cytosol)
   KEGG R00697